D-Glutamine and D-glutamate metabolism in Clostridioides difficile 630
Subsystem of Clostridium difficile 630 (csbl/Jenior_CdifficileGENRE_2021), a genome-scale metabolic model of Clostridioides difficile 630. It holds 3 reactions and 3 genes.
The model file names no subsystems; reactions are grouped by the subsystem or pathway that their identifiers have in BiGG, VMH, KEGG or MetaCyc, so a group may be only a fragment of its pathway.

- L-Glutamate => D-Glutamate in the cytosol. glutamate racemase (EC 5.1.1.3), encoded by 272563.8.peg.3732 or 272563.8.peg.2715.
- ATP + D-Glutamate + UDP-N-acetylmuramoyl-L-alanine => ADP + Phosphate + H+ + UDP-N-acetylmuramoyl-L-alanyl-D-glutamate in the cytosol. UDP-N-acetylmuramoyl-L-alanine:D-glutamate ligase(ADP-forming) (EC 6.3.2.9), encoded by 272563.8.peg.2777.
- ATP + L-Alanine + UDP-MurNAc => ADP + Phosphate + H+ + UDP-N-acetylmuramoyl-L-alanine in the cytosol. UDP-N-acetylmuramate:L-alanine ligase (ADP-forming) (EC 6.3.2.8), no gene assigned.

Genes: 272563.8.peg.2777, 272563.8.peg.3732, 272563.8.peg.2715